Glycolysis in Rhodotorula toruloides NP11 (part 2 of 2)
Subsystem of Rhodosporidium toruloides-GEM_v1.3.0 (SysBioChalmers/MESBcourse), a genome-scale metabolic model of Rhodotorula toruloides NP11. It holds 170 reactions and 52 genes.
The model file names no subsystems; reactions are grouped by the subsystem or pathway that their identifiers have in BiGG, VMH, KEGG or MetaCyc, so a group may be only a fragment of its pathway.

86. Aminobutyraldehyde dehydrogenase (r_0201_EXP_1), EC 1.2.1.5
   0.0910196 prot_M7WSZ7 [cytoplasm] + 4-aminobutanal [mitochondrion] + H2O [mitochondrion] + NAD [mitochondrion] -> gamma-aminobutyrate [mitochondrion] + 2 H+ [mitochondrion] + NADH [mitochondrion]
   Genes: RHTO_02062
   Note: Included by getModelFromHomology

87. Aminobutyraldehyde dehydrogenase (r_0201_EXP_2), EC 1.2.1.5
   0.267458 prot_M7WN91 [cytoplasm] + 4-aminobutanal [mitochondrion] + H2O [mitochondrion] + NAD [mitochondrion] -> gamma-aminobutyrate [mitochondrion] + 2 H+ [mitochondrion] + NADH [mitochondrion]
   Genes: RHTO_04310
   Note: Included by getModelFromHomology

88. Aminobutyraldehyde dehydrogenase (r_0201_EXP_3), EC 1.2.1.5
   0.301792 prot_M7X6W7 [cytoplasm] + 4-aminobutanal [mitochondrion] + H2O [mitochondrion] + NAD [mitochondrion] -> gamma-aminobutyrate [mitochondrion] + 2 H+ [mitochondrion] + NADH [mitochondrion]
   Genes: RHTO_04425
   Note: Included by getModelFromHomology

89. Aminobutyraldehyde dehydrogenase (r_0201_EXP_4), EC 1.2.1.5
   0.285047 prot_M7WKL7 [cytoplasm] + 4-aminobutanal [mitochondrion] + H2O [mitochondrion] + NAD [mitochondrion] -> gamma-aminobutyrate [mitochondrion] + 2 H+ [mitochondrion] + NADH [mitochondrion]
   Genes: RHTO_05838
   Note: Included by getModelFromHomology

90. formaldehyde dehydrogenase (r_0443), EC 1.1.1.-, 1.1.1.1, 1.1.1.284
   42.2045 prot_M7XJI6 + formaldehyde + glutathione + NAD -> H+ + NADH + S-formylglutathione  (cytoplasm)
   Genes: RHTO_03559
   Note: Included by getModelFromHomology

91. glycine cleavage system (r_0501), EC 1.4.4.2, 1.8.1.4, 2.1.2.10
   0.0162134 prot_M7WR40 [cytoplasm] + 0.0361142 prot_M7X0P4 [cytoplasm] + 0.00540941 prot_M7X413 [cytoplasm] + 0.0141185 prot_M7XCY6 [cytoplasm] + L-glycine [mitochondrion] + NAD [mitochondrion] + THF [mitochondrion] -> 5,10-methylenetetrahydrofolate [mitochondrion] + ammonium [mitochondrion] + carbon dioxide [mitochondrion] + NADH [mitochondrion]
   Genes: RHTO_02808 and RHTO_01709 and RHTO_07893 and RHTO_06925
   Note: Included by getModelFromHomology

92. hexokinase (D-fructose:ATP) (r_0533_EXP_1), EC 2.7.1.1
   8.02098 prot_M7XUZ4 + ATP + D-fructose -> ADP + D-fructose 6-phosphate + H+  (cytoplasm)
   Genes: RHTO_06072
   Note: Included by getModelFromHomology

93. glucose-6-phosphate isomerase (reversible) (r_0467_REV), EC 5.3.1.9
   0.0262021 prot_M7WNZ9 + D-fructose 6-phosphate -> D-glucose 6-phosphate  (cytoplasm)
   Genes: RHTO_04058
   Note: Included by getModelFromHomology

94. glucose-6-phosphate isomerase (r_0467), EC 5.3.1.9
   0.00615963 prot_M7WNZ9 + D-glucose 6-phosphate -> D-fructose 6-phosphate  (cytoplasm)
   Genes: RHTO_04058
   Note: Included by getModelFromHomology

95. phosphofructokinase (r_0886), EC 2.7.1.11
   0.0728883 prot_M7X6S3 + ATP + D-fructose 6-phosphate -> ADP + D-fructose 1,6-bisphosphate + H+  (cytoplasm)
   Genes: RHTO_00494
   Note: Included by getModelFromHomology

96. fructose-bisphosphatase (r_0449), EC 3.1.3.11
   0.174304 prot_M7XYF6 + D-fructose 1,6-bisphosphate + H2O -> D-fructose 6-phosphate + phosphate  (cytoplasm)
   Genes: RHTO_03046
   Note: Included by getModelFromHomology

97. fructose-bisphosphate aldolase (r_0450), EC 4.1.2.13
   0.18053 prot_M7X5F4 + D-fructose 1,6-bisphosphate -> dihydroxyacetone phosphate + glyceraldehyde 3-phosphate  (cytoplasm)
   Genes: RHTO_03043
   Note: Included by getModelFromHomology

98. D-fructose 1-phosphate D-glyceraldehyde-3-phosphate-lyase (reversible) (r_0322_REV), EC 4.1.2.13
   5822.08 prot_M7X5F4 + D-glyceraldehyde + dihydroxyacetone phosphate -> D-fructose 1-phosphate  (cytoplasm)
   Genes: RHTO_03043
   Note: Included by getModelFromHomology

99. D-fructose 1-phosphate D-glyceraldehyde-3-phosphate-lyase (r_0322), EC 4.1.2.13
   1.91516 prot_M7X5F4 + D-fructose 1-phosphate -> D-glyceraldehyde + dihydroxyacetone phosphate  (cytoplasm)
   Genes: RHTO_03043
   Note: Included by getModelFromHomology

100. fructose-bisphosphate aldolase (reversible) (r_0450_REV), EC 4.1.2.13
   5822.08 prot_M7X5F4 + dihydroxyacetone phosphate + glyceraldehyde 3-phosphate -> D-fructose 1,6-bisphosphate  (cytoplasm)
   Genes: RHTO_03043
   Note: Included by getModelFromHomology

101. sedoheptulose 1,7-bisphosphate D-glyceraldehyde-3-phosphate-lyase (reversible) (r_0990_REV), EC 4.1.2.13
   5822.08 prot_M7X5F4 + D-erythrose 4-phosphate + dihydroxyacetone phosphate -> sedoheptulose 1,7-bisphosphate  (cytoplasm)
   Genes: RHTO_03043
   Note: Included by getModelFromHomology

102. sedoheptulose 1,7-bisphosphate D-glyceraldehyde-3-phosphate-lyase (r_0990), EC 4.1.2.13
   3881.39 prot_M7X5F4 + sedoheptulose 1,7-bisphosphate -> D-erythrose 4-phosphate + dihydroxyacetone phosphate  (cytoplasm)
   Genes: RHTO_03043
   Note: Included by getModelFromHomology

103. triose-phosphate isomerase (r_1054), EC 5.3.1.1
   0.00982674 prot_M7WME7 + dihydroxyacetone phosphate -> glyceraldehyde 3-phosphate  (cytoplasm)
   Genes: RHTO_01329
   Note: Included by getModelFromHomology

104. glyceraldehyde-3-phosphate dehydrogenase (r_0486_EXP_1), EC 1.2.1.12
   glyceraldehyde 3-phosphate + NAD + phosphate -> 1,3-bisphospho-D-glycerate + H+ + NADH  (cytoplasm)
   Genes: RHTO0S_19e00408g
   Note: Included by getModelFromHomology

105. diphosphoglyceromutase (r_0356), EC 5.4.2.11
   0.00211814 prot_M7XRQ3 + 1,3-bisphospho-D-glycerate -> 2,3-bisphospho-D-glyceric acid + H+  (cytoplasm)
   Genes: RHTO_07773
   Note: Included by getModelFromHomology

106. diphosphoglyceromutase (reversible) (r_0356_REV), EC 5.4.2.11
   0.00211814 prot_M7XRQ3 + 2,3-bisphospho-D-glyceric acid + H+ -> 1,3-bisphospho-D-glycerate  (cytoplasm)
   Genes: RHTO_07773
   Note: Included by getModelFromHomology

107. glyceraldehyde-3-phosphate dehydrogenase (reversible) (r_0486_REV_EXP_1), EC 1.2.1.12
   1,3-bisphospho-D-glycerate + H+ + NADH -> glyceraldehyde 3-phosphate + NAD + phosphate  (cytoplasm)
   Genes: RHTO0S_19e00408g
   Note: Included by getModelFromHomology

108. glyceraldehyde-3-phosphate dehydrogenase (r_0486_EXP_2), EC 1.2.1.12
   0.0242113 prot_M7WNF8 + glyceraldehyde 3-phosphate + NAD + phosphate -> 1,3-bisphospho-D-glycerate + H+ + NADH  (cytoplasm)
   Genes: RHTO_01292
   Note: Included by getModelFromHomology

109. glyceraldehyde-3-phosphate dehydrogenase (reversible) (r_0486_REV_EXP_2), EC 1.2.1.12
   0.145399 prot_M7WNF8 + 1,3-bisphospho-D-glycerate + H+ + NADH -> glyceraldehyde 3-phosphate + NAD + phosphate  (cytoplasm)
   Genes: RHTO_01292
   Note: Included by getModelFromHomology

110. glyceraldehyde-3-phosphate dehydrogenase (r_0486_EXP_3), EC 1.2.1.12
   0.0230216 prot_M7WI96 + glyceraldehyde 3-phosphate + NAD + phosphate -> 1,3-bisphospho-D-glycerate + H+ + NADH  (cytoplasm)
   Genes: RHTO_03746
   Note: Included by getModelFromHomology

111. glyceraldehyde-3-phosphate dehydrogenase (reversible) (r_0486_REV_EXP_3), EC 1.2.1.12
   0.138255 prot_M7WI96 + 1,3-bisphospho-D-glycerate + H+ + NADH -> glyceraldehyde 3-phosphate + NAD + phosphate  (cytoplasm)
   Genes: RHTO_03746
   Note: Included by getModelFromHomology

112. triose-phosphate isomerase (reversible) (r_1054_REV), EC 5.3.1.1
   5.07842e-06 prot_M7WME7 + glyceraldehyde 3-phosphate -> dihydroxyacetone phosphate  (cytoplasm)
   Genes: RHTO_01329
   Note: Included by getModelFromHomology

113. phosphoglycerate kinase (r_0892_EXP_1), EC 2.7.2.3
   1,3-bisphospho-D-glycerate + ADP -> 3-phosphonato-D-glycerate(3-) + ATP  (cytoplasm)
   Genes: RHTO0S_30e00254g
   Note: Included by getModelFromHomology

114. phosphoglycerate kinase (reversible) (r_0892_REV_EXP_1), EC 2.7.2.3
   3-phosphonato-D-glycerate(3-) + ATP -> 1,3-bisphospho-D-glycerate + ADP  (cytoplasm)
   Genes: RHTO0S_30e00254g
   Note: Included by getModelFromHomology

115. phosphoglycerate kinase (r_0892_EXP_2), EC 2.7.2.3
   0.00474132 prot_M7X689 + 1,3-bisphospho-D-glycerate + ADP -> 3-phosphonato-D-glycerate(3-) + ATP  (cytoplasm)
   Genes: RHTO_00033
   Note: Included by getModelFromHomology

116. phosphoglycerate kinase (reversible) (r_0892_REV_EXP_2), EC 2.7.2.3
   0.0136287 prot_M7X689 + 3-phosphonato-D-glycerate(3-) + ATP -> 1,3-bisphospho-D-glycerate + ADP  (cytoplasm)
   Genes: RHTO_00033
   Note: Included by getModelFromHomology

117. phosphoglycerate mutase (r_0893_EXP_1), EC 5.4.2.11
   0.00222222 prot_M7XL58 + 3-phosphonato-D-glycerate(3-) -> 2-phospho-D-glyceric acid  (cytoplasm)
   Genes: RHTO_04793
   Note: Included by getModelFromHomology

118. enolase (r_0366), EC 4.2.1.11
   0.0577065 prot_M7X749 + 2-phospho-D-glyceric acid -> H2O + phosphoenolpyruvate  (cytoplasm)
   Genes: RHTO_00323
   Note: Included by getModelFromHomology

119. enolase (reversible) (r_0366_REV), EC 4.2.1.11
   0.389566 prot_M7X749 + H2O + phosphoenolpyruvate -> 2-phospho-D-glyceric acid  (cytoplasm)
   Genes: RHTO_00323
   Note: Included by getModelFromHomology

120. phosphoglycerate mutase (reversible) (r_0893_REV_EXP_1), EC 5.4.2.11
   0.00222222 prot_M7XL58 + 2-phospho-D-glyceric acid -> 3-phosphonato-D-glycerate(3-)  (cytoplasm)
   Genes: RHTO_04793
   Note: Included by getModelFromHomology

121. phosphoglycerate mutase (r_0893_EXP_2), EC 5.4.2.11
   0.00344714 prot_M7XSI3 + 3-phosphonato-D-glycerate(3-) -> 2-phospho-D-glyceric acid  (cytoplasm)
   Genes: RHTO_07535
   Note: Included by getModelFromHomology

122. phosphoglycerate mutase (reversible) (r_0893_REV_EXP_2), EC 5.4.2.11
   0.00344714 prot_M7XSI3 + 2-phospho-D-glyceric acid -> 3-phosphonato-D-glycerate(3-)  (cytoplasm)
   Genes: RHTO_07535
   Note: Included by getModelFromHomology

123. phosphoglycerate mutase (r_0893_EXP_3), EC 5.4.2.11
   0.00211814 prot_M7XRQ3 + 3-phosphonato-D-glycerate(3-) -> 2-phospho-D-glyceric acid  (cytoplasm)
   Genes: RHTO_07773
   Note: Included by getModelFromHomology

124. phosphoglycerate mutase (reversible) (r_0893_REV_EXP_3), EC 5.4.2.11
   0.00211814 prot_M7XRQ3 + 2-phospho-D-glyceric acid -> 3-phosphonato-D-glycerate(3-)  (cytoplasm)
   Genes: RHTO_07773
   Note: Included by getModelFromHomology

125. pyruvate kinase (r_0962), EC 2.7.1.40
   0.00489466 prot_M7WUI5 + ADP + H+ + phosphoenolpyruvate -> ATP + pyruvate  (cytoplasm)
   Genes: RHTO_01610
   Note: Included by getModelFromHomology

126. pyruvate decarboxylase (r_0959), EC 4.1.1.-, 4.1.1.1, 4.1.1.43, 4.1.1.74
   0.0426446 prot_M7X6G2 + H+ + pyruvate -> acetaldehyde + carbon dioxide  (cytoplasm)
   Genes: RHTO_00098
   Note: Included by getModelFromHomology

127. acetaldehyde condensation (r_0095), EC 4.1.1.-, 4.1.1.1, 4.1.1.43, 4.1.1.74
   4.67523 prot_M7X6G2 + 2 acetaldehyde -> (R)-acetoin  (cytoplasm)
   Genes: RHTO_00098
   Note: Included by getModelFromHomology

128. pyruvate decarboxylase (acetoin-forming) (r_0960), EC 4.1.1.-, 4.1.1.1, 4.1.1.43, 4.1.1.74
   0.0426446 prot_M7X6G2 + acetaldehyde + H+ + pyruvate -> (R)-acetoin + carbon dioxide  (cytoplasm)
   Genes: RHTO_00098
   Note: Included by getModelFromHomology

129. alcohol dehydrogenase, (acetaldehyde to ethanol) (r_2115_EXP_1), EC 1.1.1.1
   0.00303373 prot_M7XN51 + acetaldehyde + H+ + NADH -> ethanol + NAD  (cytoplasm)
   Genes: RHTO_03062
   Note: Included by getModelFromHomology

130. alcohol dehydrogenase (ethanol to acetaldehyde) (r_0163), EC 1.1.1.1
   0.00353935 prot_M7XN51 + ethanol + NAD -> acetaldehyde + H+ + NADH  (cytoplasm)
   Genes: RHTO_03062
   Note: Included by getModelFromHomology

131. alcohol dehydrogenase, (acetaldehyde to ethanol) (r_2115_EXP_2), EC 1.1.1.1
   0.00304413 prot_M7X5K1 + acetaldehyde + H+ + NADH -> ethanol + NAD  (cytoplasm)
   Genes: RHTO_03098
   Note: Included by getModelFromHomology

132. acetaldehyde dehydrogenase (r_2116_EXP_1), EC 1.2.1.3
   acetaldehyde + H2O + NAD -> acetate + H+ + NADH  (cytoplasm)
   Genes: RHTO0S_21e01882g
   Note: Included by getModelFromHomology

133. acetaldehyde dehydrogenase (r_2116_EXP_2), EC 1.2.1.3
   0.0910196 prot_M7WSZ7 + acetaldehyde + H2O + NAD -> acetate + H+ + NADH  (cytoplasm)
   Genes: RHTO_02062
   Note: Included by getModelFromHomology

134. acetaldehyde dehydrogenase (r_2116_EXP_3), EC 1.2.1.3
   0.0590637 prot_M7WN91 + acetaldehyde + H2O + NAD -> acetate + H+ + NADH  (cytoplasm)
   Genes: RHTO_04310
   Note: Included by getModelFromHomology

135. acetaldehyde dehydrogenase (r_2116_EXP_4), EC 1.2.1.3
   0.0666458 prot_M7X6W7 + acetaldehyde + H2O + NAD -> acetate + H+ + NADH  (cytoplasm)
   Genes: RHTO_04425
   Note: Included by getModelFromHomology

136. acetaldehyde dehydrogenase (r_2116_EXP_5), EC 1.2.1.3
   0.0641111 prot_M7WLP6 + acetaldehyde + H2O + NAD -> acetate + H+ + NADH  (cytoplasm)
   Genes: RHTO_05680
   Note: Included by getModelFromHomology

137. acetaldehyde dehydrogenase (r_2116_EXP_6), EC 1.2.1.3
   0.0629479 prot_M7WKL7 + acetaldehyde + H2O + NAD -> acetate + H+ + NADH  (cytoplasm)
   Genes: RHTO_05838
   Note: Included by getModelFromHomology

138. sedoheptulose bisphosphatase (r_2126), EC 3.1.3.37
   1.76012 prot_M7X3G0 + sedoheptulose 1,7-bisphosphate -> phosphate + sedoheptulose 7-phosphate  (cytoplasm)
   Genes: RHTO_05036
   Note: Included by getModelFromHomology

139. phosphofructokinase (s7p) (r_0887), EC 2.7.1.11
   0.0728883 prot_M7X6S3 + ATP + sedoheptulose 7-phosphate -> ADP + H+ + sedoheptulose 1,7-bisphosphate  (cytoplasm)
   Genes: RHTO_00494
   Note: Included by getModelFromHomology

140. phosphoglucomutase (r_0888), EC 5.4.2.2
   0.042389 prot_M7WYL9 + D-glucose 6-phosphate -> D-glucose 1-phosphate  (cytoplasm)
   Genes: RHTO_07820
   Note: Included by getModelFromHomology

141. phosphoglucomutase (reversible) (r_0888_REV), EC 5.4.2.2
   0.042389 prot_M7WYL9 + D-glucose 1-phosphate -> D-glucose 6-phosphate  (cytoplasm)
   Genes: RHTO_07820
   Note: Included by getModelFromHomology

142. hexokinase (D-fructose:ATP) (r_0533_EXP_2), EC 2.7.1.1
   1.28815 prot_M7X0J8 + ATP + D-fructose -> ADP + D-fructose 6-phosphate + H+  (cytoplasm)
   Genes: RHTO_06870
   Note: Included by getModelFromHomology

143. hexokinase (D-glucose:ATP) (r_0534_EXP_1), EC 2.7.1.1, 2.7.1.2
   6.66386 prot_M7XUZ4 + ATP + D-glucose -> ADP + D-glucose 6-phosphate + H+  (cytoplasm)
   Genes: RHTO_06072
   Note: Included by getModelFromHomology

144. hexokinase (D-glucose:ATP) (r_0534_EXP_2), EC 2.7.1.1, 2.7.1.2
   1.54096 prot_M7X0J8 + ATP + D-glucose -> ADP + D-glucose 6-phosphate + H+  (cytoplasm)
   Genes: RHTO_06870
   Note: Included by getModelFromHomology

145. hexokinase (D-mannose:ATP) (r_0535_EXP_1), EC 2.7.1.1
   6.66386 prot_M7XUZ4 + ATP + D-mannose -> ADP + D-mannose 6-phosphate + H+  (cytoplasm)
   Genes: RHTO_06072
   Note: Included by getModelFromHomology

146. hexokinase (D-mannose:ATP) (r_0535_EXP_2), EC 2.7.1.1
   1.54096 prot_M7X0J8 + ATP + D-mannose -> ADP + D-mannose 6-phosphate + H+  (cytoplasm)
   Genes: RHTO_06870
   Note: Included by getModelFromHomology

147. indole-3-pyruvate decarboxylase (r_0567), EC 4.1.1.-, 4.1.1.1, 4.1.1.43, 4.1.1.74
   3.83801 prot_M7X6G2 + H+ + indole-3-pyruvate -> carbon dioxide + indol-3-ylacetaldehyde  (cytoplasm)
   Genes: RHTO_00098
   Note: Included by getModelFromHomology

148. aldehyde dehydrogenase (tryptophol, NAD) (r_0186_EXP_1), EC 1.1.1.-, 1.1.1.1, 1.1.1.284
   0.00645082 prot_M7XN51 + H+ + indol-3-ylacetaldehyde + NADH -> NAD + tryptophol  (cytoplasm)
   Genes: RHTO_03062
   Note: Included by getModelFromHomology

149. aldehyde dehydrogenase (tryptophol, NAD) (r_0186_EXP_2), EC 1.1.1.-, 1.1.1.1, 1.1.1.284
   0.00647293 prot_M7X5K1 + H+ + indol-3-ylacetaldehyde + NADH -> NAD + tryptophol  (cytoplasm)
   Genes: RHTO_03098
   Note: Included by getModelFromHomology

150. aldehyde dehydrogenase (tryptophol, NAD) (r_0186_EXP_3), EC 1.1.1.-, 1.1.1.1, 1.1.1.284
   0.326626 prot_M7XJI6 + H+ + indol-3-ylacetaldehyde + NADH -> NAD + tryptophol  (cytoplasm)
   Genes: RHTO_03559
   Note: Included by getModelFromHomology

151. phosphoenolpyruvate carboxykinase (r_0884), EC 4.1.1.49
   0.451681 prot_M7XSC4 + ATP + oxaloacetate -> ADP + carbon dioxide + phosphoenolpyruvate  (cytoplasm)
   Genes: RHTO_07480
   Note: Included by getModelFromHomology

152. pyruvate dehydrogenase (r_0961), EC 1.2.4.1, 1.8.1.4, 2.3.1.12
   0.035072 prot_M7WIG9 [cytoplasm] + 0.0299914 prot_M7WR40 [cytoplasm] + 0.0272148 prot_M7WTI0 [cytoplasm] + 0.024549 prot_M7WZJ7 [cytoplasm] + 0.0188037 prot_M7XMA7 [cytoplasm] + coenzyme A [mitochondrion] + NAD [mitochondrion] + pyruvate [mitochondrion] -> acetyl-CoA [mitochondrion] + carbon dioxide [mitochondrion] + NADH [mitochondrion]
   Genes: RHTO_07250 and RHTO_01852 and RHTO_07893 and RHTO_01754 and RHTO_03543
   Note: Included by getModelFromHomology

153. tetrahydrofolate aminomethyltransferase (r_1030), EC 1.4.4.2, 1.8.1.4, 2.1.2.10
   0.0162134 prot_M7WR40 [cytoplasm] + 0.0361142 prot_M7X0P4 [cytoplasm] + 0.00540941 prot_M7X413 [cytoplasm] + 0.0141185 prot_M7XCY6 [cytoplasm] + 5,10-methenyl-THF [mitochondrion] + H2O [mitochondrion] -> 5-formyltetrahydrofolic acid [mitochondrion] + H+ [mitochondrion]
   Genes: RHTO_02808 and RHTO_01709 and RHTO_07893 and RHTO_06925
   Note: Included by getModelFromHomology

154. glycine-cleavage complex (lipoamide) (r_0504), EC 1.4.4.2, 1.8.1.4, 2.1.2.10
   0.0224589 prot_M7WR40 [cytoplasm] + 0.0500257 prot_M7X0P4 [cytoplasm] + 0.00749315 prot_M7X413 [cytoplasm] + 0.019557 prot_M7XCY6 [cytoplasm] + H+ [mitochondrion] + L-glycine [mitochondrion] + lipoamide [mitochondrion] -> carbon dioxide [mitochondrion] + S(8)-aminomethyldihydrolipoamide [mitochondrion]
   Genes: RHTO_02808 and RHTO_01709 and RHTO_07893 and RHTO_06925
   Note: Included by getModelFromHomology

155. glycine-cleavage system (lipoamide) (r_0509), EC 1.4.4.2, 1.8.1.4, 2.1.2.10
   0.0162134 prot_M7WR40 [cytoplasm] + 0.0361142 prot_M7X0P4 [cytoplasm] + 0.00540941 prot_M7X413 [cytoplasm] + 0.0141185 prot_M7XCY6 [cytoplasm] + S(8)-aminomethyldihydrolipoamide [mitochondrion] + THF [mitochondrion] -> 5,10-methylenetetrahydrofolate [mitochondrion] + ammonium [mitochondrion] + dihydrolipoamide [mitochondrion]
   Genes: RHTO_02808 and RHTO_01709 and RHTO_07893 and RHTO_06925
   Note: Included by getModelFromHomology

156. glycine-cleavage complex (lipoamide) (r_0505_EXP_1), EC 1.2.4.2, 1.4.4.2, 1.8.1.4, 2.1.2.10, 2.3.1.61
   0.0157487 prot_M7WKF8 [cytoplasm] + 0.0331856 prot_M7WPA9 [cytoplasm] + 0.0162134 prot_M7WR40 [cytoplasm] + dihydrolipoamide [mitochondrion] + NAD [mitochondrion] -> H+ [mitochondrion] + lipoamide [mitochondrion] + NADH [mitochondrion]
   Genes: RHTO_02312 and RHTO_07893 and RHTO_04225
   Note: Included by getModelFromHomology

157. oxoglutarate dehydrogenase (lipoamide) (r_0832), EC 1.2.4.2, 1.8.1.4, 2.3.1.61
   0.0218152 prot_M7WKF8 [cytoplasm] + 0.0224589 prot_M7WR40 [cytoplasm] + 0.0490502 prot_M7XGI7 [cytoplasm] + 2-oxoglutarate [mitochondrion] + H+ [mitochondrion] + lipoamide [mitochondrion] -> carbon dioxide [mitochondrion] + S(8)-succinyldihydrolipoamide [mitochondrion]
   Genes: RHTO_02312 and RHTO_07893 and RHTO_07860
   Note: Included by getModelFromHomology

158. oxoglutarate dehydrogenase (dihydrolipoamide S-succinyltransferase) (r_0831), EC 1.2.4.2, 1.8.1.4, 2.3.1.61
   0.153208 prot_M7WKF8 [cytoplasm] + 0.157729 prot_M7WR40 [cytoplasm] + 0.344479 prot_M7XGI7 [cytoplasm] + coenzyme A [mitochondrion] + S(8)-succinyldihydrolipoamide [mitochondrion] -> dihydrolipoamide [mitochondrion] + succinyl-CoA [mitochondrion]
   Genes: RHTO_02312 and RHTO_07893 and RHTO_07860
   Note: Included by getModelFromHomology

159. glycine-cleavage complex (lipoamide) (r_0505_EXP_2), EC 1.2.4.2, 1.4.4.2, 1.8.1.4, 2.1.2.10, 2.3.1.61
   0.0157487 prot_M7WKF8 [cytoplasm] + 0.0162134 prot_M7WR40 [cytoplasm] + 0.03541 prot_M7XGI7 [cytoplasm] + dihydrolipoamide [mitochondrion] + NAD [mitochondrion] -> H+ [mitochondrion] + lipoamide [mitochondrion] + NADH [mitochondrion]
   Genes: RHTO_02312 and RHTO_07893 and RHTO_07860
   Note: Included by getModelFromHomology

160. glycine-cleavage complex (lipoamide) (r_0505_EXP_3), EC 1.2.4.2, 1.4.4.2, 1.8.1.4, 2.1.2.10, 2.3.1.61
   0.0162134 prot_M7WR40 [cytoplasm] + 0.0361142 prot_M7X0P4 [cytoplasm] + 0.00540941 prot_M7X413 [cytoplasm] + 0.0141185 prot_M7XCY6 [cytoplasm] + dihydrolipoamide [mitochondrion] + NAD [mitochondrion] -> H+ [mitochondrion] + lipoamide [mitochondrion] + NADH [mitochondrion]
   Genes: RHTO_02808 and RHTO_01709 and RHTO_07893 and RHTO_06925
   Note: Included by getModelFromHomology

161. glycine-cleavage complex (lipoamide) (r_0505_EXP_4), EC 1.2.4.2, 1.4.4.2, 1.8.1.4, 2.1.2.10, 2.3.1.61
   23.2419 prot_M7XGI7 [cytoplasm] + dihydrolipoamide [mitochondrion] + NAD [mitochondrion] -> H+ [mitochondrion] + lipoamide [mitochondrion] + NADH [mitochondrion]
   Genes: RHTO_07860
   Note: Included by getModelFromHomology

162. glycine-cleavage complex (lipoylprotein) (r_0506), EC 1.4.4.2, 1.8.1.4, 2.1.2.10
   0.0162134 prot_M7WR40 [cytoplasm] + 0.0361142 prot_M7X0P4 [cytoplasm] + 0.00540941 prot_M7X413 [cytoplasm] + 0.0141185 prot_M7XCY6 [cytoplasm] + H+ [mitochondrion] + L-glycine [mitochondrion] + lipoylprotein [mitochondrion] -> carbon dioxide [mitochondrion] + S(8)-aminomethyldihydrolipoylprotein [mitochondrion]
   Genes: RHTO_02808 and RHTO_01709 and RHTO_07893 and RHTO_06925
   Note: Included by getModelFromHomology

163. glycine-cleavage complex (lipoylprotein) (r_0507), EC 1.4.4.2, 1.8.1.4, 2.1.2.10
   0.0162134 prot_M7WR40 [cytoplasm] + 0.0361142 prot_M7X0P4 [cytoplasm] + 0.00540941 prot_M7X413 [cytoplasm] + 0.0141185 prot_M7XCY6 [cytoplasm] + S(8)-aminomethyldihydrolipoylprotein [mitochondrion] + THF [mitochondrion] -> 5,10-methylenetetrahydrofolate [mitochondrion] + ammonium [mitochondrion] + dihydrolipoylprotein [mitochondrion]
   Genes: RHTO_02808 and RHTO_01709 and RHTO_07893 and RHTO_06925
   Note: Included by getModelFromHomology

164. glycine-cleavage complex (lipoylprotein) (r_0508), EC 1.4.4.2, 1.8.1.4, 2.1.2.10
   0.0162134 prot_M7WR40 [cytoplasm] + 0.0361142 prot_M7X0P4 [cytoplasm] + 0.00540941 prot_M7X413 [cytoplasm] + 0.0141185 prot_M7XCY6 [cytoplasm] + dihydrolipoylprotein [mitochondrion] + NAD [mitochondrion] -> H+ [mitochondrion] + lipoylprotein [mitochondrion] + NADH [mitochondrion]
   Genes: RHTO_02808 and RHTO_01709 and RHTO_07893 and RHTO_06925
   Note: Included by getModelFromHomology

165. phosphopentomutase (r_0907_EXP_1), EC 5.4.2.2, 5.4.2.7
   0.0461635 prot_M7WTV5 + alpha-D-ribose 1-phosphate(2-) -> ribose-5-phosphate  (cytoplasm)
   Genes: RHTO_01766
   Note: Included by getModelFromHomology

166. phosphopentomutase (reversible) (r_0907_REV_EXP_1), EC 5.4.2.2, 5.4.2.7
   0.0461635 prot_M7WTV5 + ribose-5-phosphate -> alpha-D-ribose 1-phosphate(2-)  (cytoplasm)
   Genes: RHTO_01766
   Note: Included by getModelFromHomology

167. phosphopentomutase (r_0907_EXP_2), EC 5.4.2.2, 5.4.2.7
   0.042389 prot_M7WYL9 + alpha-D-ribose 1-phosphate(2-) -> ribose-5-phosphate  (cytoplasm)
   Genes: RHTO_07820
   Note: Included by getModelFromHomology

168. phosphopentomutase (reversible) (r_0907_REV_EXP_2), EC 5.4.2.2, 5.4.2.7
   0.042389 prot_M7WYL9 + ribose-5-phosphate -> alpha-D-ribose 1-phosphate(2-)  (cytoplasm)
   Genes: RHTO_07820
   Note: Included by getModelFromHomology

169. UDPglucose 4-epimerase (r_1070), EC 5.1.3.2, 5.1.3.3
   0.0092348 prot_M7Y042 + UDP-D-glucose -> UDP-D-galactose  (cytoplasm)
   Genes: RHTO_00391
   Note: Included by getModelFromHomology

170. UDPglucose 4-epimerase (reversible) (r_1070_REV), EC 5.1.3.2, 5.1.3.3
   0.0092348 prot_M7Y042 + UDP-D-galactose -> UDP-D-glucose  (cytoplasm)
   Genes: RHTO_00391
   Note: Included by getModelFromHomology